1382923.3 (emmamglass/PATHGENN): Glycine, serine and threonine metabolism
Organism: Helicobacter pylori oki154
18 reactions and 18 genes.
The model file names no subsystems; reactions are grouped by the subsystem or pathway that their identifiers have in BiGG, VMH, KEGG or MetaCyc, so a group may be only a fragment of its pathway.
Gene identifiers with a prefix, such as hpye:HPOKI154_02100, appear to be sequence matches in KEGG and can belong to other species.

1. ATP:L-homoserine O-phosphotransferase, EC 2.7.1.39
   L-Homoserine + ATP -> ADP + H+ + O-Phospho-L-homoserine  (cytosol)
   Genes: hpye:HPOKI154_02100

2. O-Phospho-L-homoserine phospho-lyase (adding water), EC 4.2.3.1, 4.2.99.2
   O-Phospho-L-homoserine + H2O -> Phosphate + L-Threonine  (cytosol)
   Genes: hpye:HPOKI154_00575

3. L-Threonine Acetaldehyde-Lyase (Glycine-Forming), EC 4.1.2.5
   L-Threonine -> Glycine + Acetaldehyde  (cytosol)

4. Glycine Transaminase, EC 2.6.1.4, 2.6.1.44
   L-Glutamate + Glyoxalate <-> Glycine + 2-Oxoglutarate  (cytosol)
   Genes: psyc:DABAL43B_1131

5. Serine--Glyoxylate Aminotransferase, EC 2.6.1.45
   Glyoxalate + L-Serine <-> Glycine + Hydroxypyruvate  (cytosol)
   Genes: psyc:DABAL43B_1131

6. 5,10-Methylenetetrahydrofolate:glycine hydroxymethyltransferase, EC 2.1.2.1
   L-Serine + Tetrahydrofolate <-> H2O + Glycine + 5-10-Methylenetetrahydrofolate  (cytosol)
   Genes: hpye:HPOKI154_00995

7. D-Glycerate Dehydrogenase, EC 1.1.1.26, 1.1.1.29, 1.1.1.81
   Glycerate + NAD <-> Hydroxypyruvate + NADH + H+  (cytosol)
   Genes: hpye:HPOKI154_00560

8. Serine--Pyruvate Aminotransferase, EC 2.6.1.51
   Pyruvate + L-Serine <-> L-Alanine + Hydroxypyruvate  (cytosol)
   Genes: psyc:DABAL43B_1131

9. Creatine amidinohydrolase, EC 3.5.3.3
   Creatine + H2O -> Urea + Sarcosine  (cytosol)
   Genes: djj:COP05_06865 or mamo:A6B35_32655

10. Homoserine Dehydrogenase, EC 1.1.1.3
   NAD + L-Homoserine <-> L-Aspartate4-semialdehyde + NADH + H+  (cytosol)
   Genes: hpye:HPOKI154_04195

11. Homoserine Dehydrogenase, EC 1.1.1.3
   NADP + L-Homoserine <-> NADPH + H+ + L-Aspartate4-semialdehyde  (cytosol)
   Genes: hpye:HPOKI154_04195

12. Aspartate-Semialdehyde Dehydrogenase, EC 1.2.1.11
   4-Phospho-L-aspartate + NADPH + H+ <-> NADP + Phosphate + L-Aspartate4-semialdehyde  (cytosol)
   Genes: kci:CKCE_0405 or hpye:HPOKI154_05960

13. Phosphoglycerate Dehydrogenase, EC 1.1.1.95
   NAD + 3-Phosphoglycerate <-> 3-Phosphonooxypyruvate + NADH + H+  (cytosol)
   Genes: hpye:HPOKI154_05250

14. Aspartate Kinase, EC 2.7.2.4
   ATP + L-Aspartate <-> ADP + 4-Phospho-L-aspartate  (cytosol)
   Genes: hpye:HPOKI154_06185

15. L-O-Phosphoserine phosphohydrolase, EC 3.1.3.3
   phosphoserine + H2O -> Phosphate + L-Serine  (cytosol)
   Genes: hpye:HPOKI154_03335

16. L-Serine Ammonia-Lyase, EC 4.2.1.13, 4.3.1.17, 4.3.1.19
   L-Serine -> NH3 + Pyruvate  (cytosol)
   Genes: hpt:HPSAT_00620 or hhp:HPSH112_00630

17. Tryptophan Synthase, EC 4.2.1.20
   L-Serine + Indoleglycerol phosphate <-> H2O + L-Tryptophan + Glyceraldehyde3-phosphate  (cytosol)
   Genes: hpye:HPOKI154_06455 or hpye:HPOKI154_06460

18. Cdp-Diacylglycerol:L-Serine 3-Phosphatidyltransferase, EC 2.7.8.8
   L-Serine + CDP-diacylglycerol <-> CMP + H+ + ps_BS  (cytosol)
   Genes: hhq:HPSH169_02065

Genes: hpye:HPOKI154_00575, hpye:HPOKI154_02100, djj:COP05_06865, mamo:A6B35_32655, hpt:HPSAT_00620, hhp:HPSH112_00630, hpye:HPOKI154_04195, hpye:HPOKI154_06455, hpye:HPOKI154_06460, hpye:HPOKI154_00560, psyc:DABAL43B_1131, hpye:HPOKI154_05250, kci:CKCE_0405, hpye:HPOKI154_05960, hhq:HPSH169_02065, hpye:HPOKI154_06185, hpye:HPOKI154_03335, hpye:HPOKI154_00995